Organism: Homo sapiens
Category: Metabolic

## Summary
A triglyceride (TG, triacylglycerol, TAG, or triacylglyceride) is an ester derived from glycerol and three fatty acids. Triglycerides are the main constituents of body fat in humans and other animals, as well as vegetable fat. They are also present in the blood to enable the bidirectional transference of adipose fat and blood glucose from the liver, and are a major component of human skin oils. (Wikipedia) De novo biosynthesis of triglycerides is also known as the phosphatidic acid pathway, and it is mainly associated with the liver and adipose tissue. All membrane-localized enzymes are coloured dark green in the image. First, dihydroxyacetone phosphate (or glycerone phosphate) from glycolysis is used by the cytosolic enzyme glycerol-3-phosphate dehydrogenase [NAD(+)] to synthesize sn-glycerol 3-phosphate. Second, the mitochondrial outer membrane enzyme glycerol-3-phosphate acyltransferase esterifies an acyl-group to the sn-1 position of sn-glycerol 3-phosphate to form 1-acyl-sn-glycerol 3-phosphate (lysophosphatidic acid or LPA). The next three steps are localized to the endoplasmic reticulum membrane. The enzyme 1-acyl-sn-glycerol-3-phosphate acyltransferase converts LPA into phosphatidic acid (1,2-diacyl-sn-glycerol 3-phosphate) by esterifying an acyl-group to the sn-2 position of the glycerol backbone. Next, magnesium-dependent phosphatidate phosphatase catalyzes the conversion of phosphatidic acid into diacylglycerol. Last, the enzyme diacylglycerol O-acyltransferase synthesizes triacylglycerol from diacylglycerol and a fatty acyl-CoA.

## Reactions and transport
1. NADH + Dihydroxyacetone phosphate + Hydrogen Ion => NAD + Glycerol 3-phosphate; enzyme: Glycerol-3-phosphate dehydrogenase [NAD(+)], cytoplasmic (GPD1)
2. Eicosanoyl-CoA + Glycerol 3-phosphate => Coenzyme A + LPA(20:0/0:0); enzyme: Glycerol-3-phosphate acyltransferase 1, mitochondrial (GPAM)
3. LPA(20:0/0:0) + Decanoyl-CoA => Coenzyme A + PA(20:0/10:0); enzyme: 1-acyl-sn-glycerol-3-phosphate acyltransferase alpha (AGPAT1)
4. Water + PA(20:0/10:0) => DG(20:0/10:0/0:0) + Phosphate; enzyme: Phosphatidate phosphatase LPIN1 (LPIN1)
5. Isotetracosanoyl-CoA + DG(20:0/10:0/0:0) => TG(20:0/10:0/i-24:0) + Coenzyme A; enzyme: Diacylglycerol O-acyltransferase 1 (DGAT1)

## Linked pathways
Glycolysis via Dihydroxyacetone phosphate

## Proteins
Glycerol-3-phosphate acyltransferase 1, mitochondrial (GPAM, Q9HCL2); Glycerol-3-phosphate dehydrogenase [NAD(+)], cytoplasmic (GPD1, P21695); 1-acyl-sn-glycerol-3-phosphate acyltransferase alpha (AGPAT1, Q99943); Diacylglycerol O-acyltransferase 1 (DGAT1, O75907); Phosphatidate phosphatase LPIN1 (LPIN1, Q14693)

## Metabolites
Coenzyme A; DG(20:0/10:0/0:0); Decanoyl-CoA; Dihydroxyacetone phosphate; Eicosanoyl-CoA; Glycerol 3-phosphate; Hydrogen Ion; Isotetracosanoyl-CoA; LPA(20:0/0:0); NAD; NADH; PA(20:0/10:0); Phosphate; TG(20:0/10:0/i-24:0); Water

## References
PMID 18238778, PMID 21873652, PMID 16214399, PMID 8944226, PMID 24549054, PMID 7772607, PMID 14702039, PMID 17974005

Pathway: De Novo Triacylglycerol Biosynthesis TG(20:0/10:0/i-24:0) (SMP0033617, PW034519)